# Nucleotide metabolism - Bacteriovorax sp. As-1
KEGG pathway bavx01232
Organism: Bacteriovorax sp. As-1
Projected from a reference pathway through KEGG orthologs, so not all of it need apply to this organism.
Only part of this genome's gene assignments is listed here.
Class: Pathway map

Reactions
  dTMP => dTDP. ATP + dTMP <=> ADP + dTDP (R02094, EC 2.7.4.9). Catalysed by dTMP kinase: tmk (ACN20O_17675).
  Xanthosine 5'-phosphate => GMP. ATP + Xanthosine 5'-phosphate + Ammonia <=> AMP + Diphosphate + GMP (R01230, EC 6.3.5.2). Catalysed by GMP synthase (glutamine-hydrolysing): guaA (ACN20O_14825).
  Xanthosine 5'-phosphate => GMP. ATP + Xanthosine 5'-phosphate + L-Glutamine + H2O <=> AMP + Diphosphate + GMP + L-Glutamate (R01231, EC 6.3.5.2). Catalysed by GMP synthase (glutamine-hydrolysing): guaA.
  Hypoxanthine => IMP. IMP + Diphosphate <=> Hypoxanthine + 5-Phospho-alpha-D-ribose 1-diphosphate (R01132, EC 2.4.2.8). Catalysed by hypoxanthine phosphoribosyltransferase: hpt (ACN20O_12120).
  Guanine => GMP. GMP + Diphosphate <=> Guanine + 5-Phospho-alpha-D-ribose 1-diphosphate (R01229, EC 2.4.2.8). Catalysed by hypoxanthine phosphoribosyltransferase: hpt.
  Uridine => UMP. ATP + Uridine <=> ADP + UMP (R00964, EC 2.7.1.48). Catalysed by uridine kinase: udk (ACN20O_06035), udk (ACN20O_08510).
  Uridine => UMP. GTP + Uridine <=> GDP + UMP (R00968, EC 2.7.1.48). Catalysed by uridine kinase: udk.
  Cytidine => CMP. ATP + Cytidine <=> ADP + CMP (R00513, EC 2.7.1.48). Catalysed by uridine kinase: udk.
  Cytidine => CMP. GTP + Cytidine <=> GDP + CMP (R00517, EC 2.7.1.48). Catalysed by uridine kinase: udk.
  dUMP => dUDP. ATP + dUMP <=> ADP + dUDP (R02098, EC 2.7.4.9). Catalysed by dTMP kinase: tmk.
  Xanthine => Xanthosine 5'-phosphate. Xanthosine 5'-phosphate + Diphosphate <=> Xanthine + 5-Phospho-alpha-D-ribose 1-diphosphate (R02142, EC 2.4.2.8). Catalysed by hypoxanthine phosphoribosyltransferase: hpt.
